A KEGG organism pathway
Organism: Shigella flexneri 2457T (serotype 2a) (Prokaryotes > Bacteria > Enterobacteria > Shigella)
Derived from the reference map by orthology, which does not show that the pathway is active here.

[Interactions and regulation (reference wiring, genes placed by orthology)]
* Cobamide coenzyme activates sbm.
* Cobamide coenzyme binds ygfD.
* ygfD binds sbm.

[Genes]
* ygfD (S3103): putative nucleotide-binding protein [K07588; EC 3.6.5.-]
* sbm (S3102): methylmalonyl-CoA mutase (MCM) [K01847; EC 5.4.99.2]
* metH (S3645): B12-dependent homocysteine-N5-methyltetrahydrofolate transmethylase [K00548; EC 2.1.1.13]

This pathway is Cobalamin transport and metabolism - Shigella flexneri 2457T (serotype 2a).
KEGG pathway sfx04980
Class: Organismal Systems > Digestive system
